Klebsiella_pneumoniae_subsp._pneumoniae_HS11286_Metacyc (JunGeng/Microbiota-D3): phytate degradation I
Organism: Klebsiella pneumoniae subsp. pneumoniae HS11286
3 reactions and 4 genes.

- 1D-myo-inositol 1-monophosphate + H2O => myo-inositol + phosphate in the system. inositol-1-phosphate monophosphatase;myo-inositol 1-phosphate monophosphatase;inositol-1(or 4)-monophosphatase;myo-inositol-1-phosphate monophosphatase;inositol-phosphate phosphatase (EC 3.1.3.25), encoded by KPHS_02930 [YP_005224593.1] or KPHS_14670 [YP_005225767.1] or KPHS_39360 [YP_005228236.1].
- phytate + H2O => D-myo-inositol (1,2,4,5,6)-pentakisphosphate + phosphate in the system. myo-inositol-hexakisphosphate 3-phosphohydrolase;3-phytase (EC 3.1.3.8), encoded by KPHS_19020 [YP_005226202.1].
- 1D-myo-inositol 2-monophosphate + H2O => myo-inositol + phosphate in the system. myo-inositol-monophosphate phosphohydrolase;inositol monophosphatase (EC 3.1.3.25), encoded by KPHS_02930 [YP_005224593.1] or KPHS_14670 [YP_005225767.1] or KPHS_39360 [YP_005228236.1].

Genes: KPHS_02930, KPHS_14670, KPHS_39360, KPHS_19020